iMM904_NADcorrected_1127_MTHFDi (tlawrence3/Tasmanian-Devil): Quinone Biosynthesis
Organism: Saccharomyces cerevisiae S288C
17 reactions and 9 genes.

1. 3 4 hydroxyphenyl lactate formation, EC 1.1.1.222, 1.1.1.237
   3 4 Hydroxyphenyl pyruvate + H + Nicotinamide adenine dinucleotide reduced => 3 4 Hydroxyphenyl lactate + Nicotinamide adenine dinucleotide  (mitochondrion)

2. 4 hydroxycinnamate formation, EC 4.2.1.-
   3 4 Hydroxyphenyl lactate => trans 4 Hydroxycinnamate + H2O  (mitochondrion)

3. p coumaroyl CoA formation, EC 6.2.1.12
   trans 4 Hydroxycinnamate + ATP + Coenzyme_A => AMP + p coumaroyl CoA + Diphosphate  (mitochondrion)

4. 4 hydroxybenzoyl CoA formation
   Coenzyme_A + p coumaroyl CoA + H2O + Nicotinamide adenine dinucleotide => 4 hydroxybenoyl CoA + Acetyl_CoA + H + Nicotinamide adenine dinucleotide reduced  (mitochondrion)

5. 4 hydroxybenzoate formation, EC 3.1.2.23
   4 hydroxybenoyl CoA + H2O => 4_Hydroxybenzoate + Coenzyme_A + H  (mitochondrion)

6. Hydroxybenzoate octaprenyltransferase mitochondrial, EC 2.5.1.39
   4_Hydroxybenzoate + all trans Hexaprenyl diphosphate => 3 Hexaprenyl 4 hydroxybenzoate + Diphosphate  (mitochondrion)
   Genes: COQ2

7. S adenosyl L methionine3 hexaprenyl 4 5 dihydroxylate O methyltransferase mitochondrial, EC 2.1.1.114
   3 Hexaprenyl 4 5 dihydroxybenzoate + S Adenosyl L methionine => 3 Hexaprenyl 4 hydroxy 5 methoxybenzoate + S Adenosyl L homocysteine + H  (mitochondrion)
   Genes: COQ3 and COQ4 and COQ5 and COQ6 and CAT5 and COQ8 and COQ9

8. 3 Hexaprenyl 4 hydroxy 5 methoxybenzoate decarboxylase mitochondrial, EC 4.1.1
   3 Hexaprenyl 4 hydroxy 5 methoxybenzoate => 2 Hexaprenyl 6 methoxyphenol + CO2  (mitochondrion)

9. 2 Hexaprenyl 6 methoxyphenol monooxygenase mitochondrial
   2 Hexaprenyl 6 methoxyphenol + O2 => 2 Hexaprenyl 6 methoxy 1 4 benzoquinone + H2O  (mitochondrion)
   Genes: COQ3 and COQ4 and COQ5 and COQ6 and CAT5 and COQ8 and COQ9

10. 2 hexaprenyl 6 methoxy 1 4 benzoquinone methyltransferase mitochondrial
   2 Hexaprenyl 6 methoxy 1 4 benzoquinone + S Adenosyl L methionine => 2 hexaprenyl 3 methyl 6 methoxy 1 4 benzoquinone + S Adenosyl L homocysteine + H  (mitochondrion)
   Genes: COQ3 and COQ4 and COQ5 and COQ6 and CAT5 and COQ8 and COQ9

11. 2 hexaprenyl 3 methyl 6 methoxy 1 4 benzoquinone monooxygenase mitochondrial
   2 hexaprenyl 3 methyl 6 methoxy 1 4 benzoquinone + 0.5 O2 => 2 hexaprenyl 3 methyl 5 hydroxy 6 methoxy 1 4 benzoquinone  (mitochondrion)
   Genes: COQ3 and COQ4 and COQ5 and COQ6 and CAT5 and COQ8 and COQ9

12. 2 hexaprenyl 3 methyl 5 hydroxy 6 methoxy 1 4 benzoquinone methyltransferase mitochondrial
   2 hexaprenyl 3 methyl 5 hydroxy 6 methoxy 1 4 benzoquinone + S Adenosyl L methionine => S Adenosyl L homocysteine + H + Ubiquinone_6  (mitochondrion)
   Genes: COQ3 and COQ4 and COQ5 and COQ6 and CAT5 and COQ8 and COQ9

13. 3 Hexaprenyl 4 5 dihydroxybenzoate hydroxylase mitochondrial
   3 Hexaprenyl 4 hydroxybenzoate + 0.5 O2 => 3 Hexaprenyl 4 5 dihydroxybenzoate  (cytoplasm)

14. Chorismate pyruvate lyase, EC 4.1.3.40
   chorismate => 4_Hydroxybenzoate + Pyruvate  (cytoplasm)

15. geranylgeranyltranstransferase, EC 2.5.1.81
   Geranylgeranyl_diphosphate + Isopentenyl_diphosphate => all trans Pentaprenyl diphosphate + Diphosphate  (cytoplasm)

16. trans pentaprenyltranstransferase mitochondrial, EC 2.5.1.-
   Isopentenyl_diphosphate + all trans Pentaprenyl diphosphate => all trans Hexaprenyl diphosphate + Diphosphate  (mitochondrion)
   Genes: COQ1

17. Quinolinate Synthase Eukaryotic
   2 Amino 3 carboxymuconate semialdehyde => H2O + H + Quinolinate  (cytoplasm)